Pathway: Biosynthesis of secondary metabolites - Candidatus Nitrosotenuis chungbukensis
KEGG pathway nck01110
Organism: Candidatus Nitrosotenuis chungbukensis (Prokaryotes > Archaea > Nitrososphaerota > Nitrosotenuis)
Genes are placed on KEGG's reference pathway by orthology. The organism may not use every step.
Class: Pathway map

Valine/isoleucine biosynthesis, pyruvate => valine / 2-oxobutanoate => isoleucine (module M00019, complete in this genome)
Step 1: Pyruvate <=> (S)-2-Acetolactate. (S)-2-Acetolactate + CO2 <=> 2 Pyruvate (R00226, EC 2.2.1.6). Catalysed by acetolactate synthase I/II/III large subunit: ilvB (QVH35_10470); acetolactate synthase I/III small subunit: ilvN (QVH35_10460).
Step 2: (S)-2-Acetolactate <=> 3-Hydroxy-3-methyl-2-oxobutanoic acid (R05071, EC 1.1.1.86). Catalysed by ketol-acid reductoisomerase: ilvC (QVH35_09910).
Step 3: 3-Hydroxy-3-methyl-2-oxobutanoic acid <=> (R)-2,3-Dihydroxy-3-methylbutanoate. (R)-2,3-Dihydroxy-3-methylbutanoate + NADP+ <=> 3-Hydroxy-3-methyl-2-oxobutanoic acid + NADPH + H+ (R04440, EC 1.1.1.86). Catalysed by ketol-acid reductoisomerase: ilvC.
- Alternative to steps 2-3: (S)-2-Acetolactate => (R)-2,3-Dihydroxy-3-methylbutanoate. (R)-2,3-Dihydroxy-3-methylbutanoate + NADP+ <=> (S)-2-Acetolactate + NADPH + H+ (R04439, EC 1.1.1.86). Catalysed by ketol-acid reductoisomerase: ilvC.
Step 4: (R)-2,3-Dihydroxy-3-methylbutanoate <=> 3-Methyl-2-oxobutanoic acid. (R)-2,3-Dihydroxy-3-methylbutanoate <=> 3-Methyl-2-oxobutanoic acid + H2O (R04441, EC 4.2.1.9). Catalysed by dihydroxy-acid dehydratase: ilvD (QVH35_09430).
Step 5: 3-Methyl-2-oxobutanoic acid <=> L-Valine. L-Valine + 2-Oxoglutarate <=> 3-Methyl-2-oxobutanoic acid + L-Glutamate (R01214, EC 2.6.1.42). Catalysed by branched-chain amino acid aminotransferase: QVH35_01980.
Step 6: New starting compound: 2-Oxobutanoate <=> (S)-2-Aceto-2-hydroxybutanoate. Pyruvate + 2-Oxobutanoate <=> (S)-2-Aceto-2-hydroxybutanoate + CO2 (R08648, EC 2.2.1.6). Catalysed by acetolactate synthase I/II/III large subunit: ilvB; acetolactate synthase I/III small subunit: ilvN.
Step 7: (S)-2-Aceto-2-hydroxybutanoate <=> (R)-3-Hydroxy-3-methyl-2-oxopentanoate (R05069, EC 1.1.1.86). Catalysed by ketol-acid reductoisomerase: ilvC.
Step 8: (R)-3-Hydroxy-3-methyl-2-oxopentanoate <=> (R)-2,3-Dihydroxy-3-methylpentanoate. (R)-2,3-Dihydroxy-3-methylpentanoate + NADP+ <=> (R)-3-Hydroxy-3-methyl-2-oxopentanoate + NADPH + H+ (R05068, EC 1.1.1.86). Catalysed by ketol-acid reductoisomerase: ilvC.
Step 9: (R)-2,3-Dihydroxy-3-methylpentanoate <=> (S)-3-Methyl-2-oxopentanoic acid. (R)-2,3-Dihydroxy-3-methylpentanoate <=> (S)-3-Methyl-2-oxopentanoic acid + H2O (R05070, EC 4.2.1.9). Catalysed by dihydroxy-acid dehydratase: ilvD.
Step 10: (S)-3-Methyl-2-oxopentanoic acid <=> L-Isoleucine. L-Isoleucine + 2-Oxoglutarate <=> (S)-3-Methyl-2-oxopentanoic acid + L-Glutamate (R02199, EC 2.6.1.42). Catalysed by branched-chain amino acid aminotransferase: QVH35_01980.

C10-C20 isoprenoid biosynthesis, bacteria (module M00364, complete in this genome)
Step 1: Dimethylallyl diphosphate + Isopentenyl diphosphate <=> Geranyl diphosphate. Dimethylallyl diphosphate + Isopentenyl diphosphate <=> Diphosphate + Geranyl diphosphate (R01658, EC 2.5.1.1). Catalysed by geranylgeranyl diphosphate synthase, type I: QVH35_05455.
Step 2: Geranyl diphosphate + Isopentenyl diphosphate <=> trans,trans-Farnesyl diphosphate. Geranyl diphosphate + Isopentenyl diphosphate <=> Diphosphate + trans,trans-Farnesyl diphosphate (R02003, EC 2.5.1.10). Catalysed by geranylgeranyl diphosphate synthase, type I: QVH35_05455.
Step 3: trans,trans-Farnesyl diphosphate + Isopentenyl diphosphate <=> Geranylgeranyl diphosphate. trans,trans-Farnesyl diphosphate + Isopentenyl diphosphate <=> Diphosphate + Geranylgeranyl diphosphate (R02061, EC 2.5.1.29). Catalysed by geranylgeranyl diphosphate synthase, type I: QVH35_05455.

C5 isoprenoid biosynthesis, mevalonate pathway, archaea (module M00849, partly present)
Step 1: Acetyl-CoA <=> Acetoacetyl-CoA. 2 Acetyl-CoA <=> CoA + Acetoacetyl-CoA (R00238, EC 2.3.1.9). Catalysed by acetyl-CoA C-acetyltransferase: QVH35_04345.
Step 2: Acetoacetyl-CoA + Acetyl-CoA <=> (S)-3-Hydroxy-3-methylglutaryl-CoA. (S)-3-Hydroxy-3-methylglutaryl-CoA + CoA <=> Acetyl-CoA + H2O + Acetoacetyl-CoA (R01978, EC 2.3.3.10). Catalysed by hydroxymethylglutaryl-CoA synthase: QVH35_08965.
Step 3: (S)-3-Hydroxy-3-methylglutaryl-CoA <=> (R)-Mevalonate. (R)-Mevalonate + CoA + 2 NAD+ <=> (S)-3-Hydroxy-3-methylglutaryl-CoA + 2 NADH + 2 H+ (R02081, EC 1.1.1.88). Catalysed by hydroxymethylglutaryl-CoA reductase: QVH35_05050.
Step 4: (R)-Mevalonate <=> (R)-5-Phosphomevalonate. ATP + (R)-Mevalonate <=> ADP + (R)-5-Phosphomevalonate (R02245, EC 2.7.1.36). Catalysed by mevalonate kinase: mvk (QVH35_05475).
Step 5: (R)-5-Phosphomevalonate <=> trans-Anhydromevalonate 5-phosphate. (R)-5-Phosphomevalonate <=> trans-Anhydromevalonate 5-phosphate + H2O (R12894, EC 4.2.1.182). Catalysed by phosphomecalonate degydratase small subunit: QVH35_02940; phosphomecalonate degydratase large subunit: QVH35_02950.
Step 6: trans-Anhydromevalonate 5-phosphate <=> Isopentenyl phosphate. trans-Anhydromevalonate 5-phosphate <=> Isopentenyl phosphate + CO2 (R12895, EC 4.1.1.126). Catalysed by flavin prenyltransferase: QVH35_08625.
Step 7: From the product of step 3: (R)-Mevalonate <=> (R)-Mevalonate 3-phosphate. Reaction R10779. No gene is listed for this step.
Step 8: (R)-Mevalonate 3-phosphate <=> (R)-Mevalonate 3,5-bisphosphate. Reaction R10780. No gene is listed for this step.
Step 9: (R)-Mevalonate 3,5-bisphosphate <=> Isopentenyl phosphate. Reaction R10781. No gene is listed for this step.
Step 10: Isopentenyl phosphate <=> Isopentenyl diphosphate. Reaction R10093. No gene is listed for this step.
Step 11: Isopentenyl diphosphate <=> Dimethylallyl diphosphate (R01123, EC 5.3.3.2). Catalysed by isopentenyl-diphosphate Delta-isomerase: idi (QVH35_05460).

Ornithine-ammonia cycle (module M00978, partly present)
Step 1: Ammonia <=> L-Glutamine. ATP + L-Glutamate + Ammonia <=> ADP + Orthophosphate + L-Glutamine (R00253, EC 6.3.1.2). Catalysed by glutamine synthetase: glnA (QVH35_03250), glnA (QVH35_08275).
Step 2: L-Glutamine <=> Carbamoyl phosphate. Reaction R00575. No gene is listed for this step.
Step 3: Carbamoyl phosphate <=> L-Citrulline. Carbamoyl phosphate + L-Ornithine <=> Orthophosphate + L-Citrulline (R01398, EC 2.1.3.3). Catalysed by ornithine carbamoyltransferase: argF (QVH35_05920).
Step 4: L-Citrulline <=> N-(L-Arginino)succinate. ATP + L-Citrulline + L-Aspartate <=> AMP + Diphosphate + N-(L-Arginino)succinate (R01954, EC 6.3.4.5). Catalysed by argininosuccinate synthase: QVH35_07225.
Step 5: N-(L-Arginino)succinate <=> L-Arginine. Reaction R01086. No gene is listed for this step.
Step 6: L-Arginine <=> CO2 + Ammonia. Reaction R13308. No gene is listed for this step.

Further reactions
- 5-Phospho-alpha-D-ribose 1-diphosphate <=> 1-(5-Phospho-D-ribosyl)-ATP. 1-(5-Phospho-D-ribosyl)-ATP + Diphosphate <=> ATP + 5-Phospho-alpha-D-ribose 1-diphosphate (R01071, EC 2.4.2.17). Catalysed by ATP phosphoribosyltransferase: hisG (QVH35_05055).
- 5-(5-Phospho-D-ribosylaminoformimino)-1-(5-phosphoribosyl)-imidazole-4-carboxamide <=> N-(5'-Phospho-D-1'-ribulosylformimino)-5-amino-1-(5''-phospho-D-ribosyl)-4-imidazolecarboxamide (R04640, EC 5.3.1.16). Catalysed by phosphoribosylformimino-5-aminoimidazole carboxamide ribotide isomerase: hisA (QVH35_05085).
- N-(5'-Phospho-D-1'-ribulosylformimino)-5-amino-1-(5''-phospho-D-ribosyl)-4-imidazolecarboxamide <=> D-erythro-1-(Imidazol-4-yl)glycerol 3-phosphate. N-(5'-Phospho-D-1'-ribulosylformimino)-5-amino-1-(5''-phospho-D-ribosyl)-4-imidazolecarboxamide + L-Glutamine <=> D-erythro-1-(Imidazol-4-yl)glycerol 3-phosphate + 1-(5'-Phosphoribosyl)-5-amino-4-imidazolecarboxamide + L-Glutamate (R04558, EC 4.3.2.10). Catalysed by imidazole glycerol-phosphate synthase subunit HisF: hisF (QVH35_05090).
- D-erythro-1-(Imidazol-4-yl)glycerol 3-phosphate <=> 3-(Imidazol-4-yl)-2-oxopropyl phosphate. D-erythro-1-(Imidazol-4-yl)glycerol 3-phosphate <=> 3-(Imidazol-4-yl)-2-oxopropyl phosphate + H2O (R03457, EC 4.2.1.19). Catalysed by imidazoleglycerol-phosphate dehydratase: hisB (QVH35_05075).
- 3-(Imidazol-4-yl)-2-oxopropyl phosphate <=> L-Histidinol phosphate. L-Histidinol phosphate + 2-Oxoglutarate <=> 3-(Imidazol-4-yl)-2-oxopropyl phosphate + L-Glutamate (R03243, EC 2.6.1.9). Catalysed by histidinol-phosphate aminotransferase: hisC (QVH35_05065).
- L-Glutamate <=> L-Glutamyl-tRNA(Glu). tRNA(Glu) + L-Glutamate + ATP <=> L-Glutamyl-tRNA(Glu) + Diphosphate + AMP (R05578, EC 6.1.1.17). Catalysed by glutamyl-tRNA synthetase: QVH35_05445.
- L-Glutamyl-tRNA(Glu) <=> (S)-4-Amino-5-oxopentanoate. L-Glutamyl-tRNA(Glu) + NADPH + H+ <=> (S)-4-Amino-5-oxopentanoate + tRNA(Glu) + NADP+ (R04109, EC 1.2.1.70). Catalysed by glutamyl-tRNA reductase: hemA (QVH35_06540).
- (S)-4-Amino-5-oxopentanoate <=> 5-Aminolevulinate. 5-Aminolevulinate <=> (S)-4-Amino-5-oxopentanoate (R02272, EC 5.4.3.8). Catalysed by glutamate-1-semialdehyde 2,1-aminomutase: QVH35_10170.
- 5-Aminolevulinate <=> Porphobilinogen. 2 5-Aminolevulinate <=> Porphobilinogen + 2 H2O (R00036, EC 4.2.1.24). Catalysed by porphobilinogen synthase: hemB (QVH35_06535).
- 2-Phosphoglycolate <=> Glycolate. 2-Phosphoglycolate + H2O <=> Glycolate + Orthophosphate (R01334, EC 3.1.3.18). Catalysed by phosphoglycolate phosphatase: QVH35_07925.
- D-Ribulose 5-phosphate <=> L-3,4-Dihydroxybutan-2-one 4-phosphate. D-Ribulose 5-phosphate <=> L-3,4-Dihydroxybutan-2-one 4-phosphate + Formate (R07281, EC 4.1.99.12). Catalysed by 3,4-dihydroxy 2-butanone 4-phosphate synthase: ribB (QVH35_04465).
- FMN <=> FAD. ATP + FMN <=> Diphosphate + FAD (R00161, EC 2.7.7.2). Catalysed by FAD synthetase: QVH35_07150.
- 1,4-Dihydroxy-2-naphthoate + all-trans-Polyprenyl diphosphate <=> Demethylmenaquinol. all-trans-Polyprenyl diphosphate + 1,4-Dihydroxy-2-naphthoate <=> Demethylmenaquinol + Diphosphate + CO2 (R10757, EC 2.5.1.74). Catalysed by 1,4-dihydroxy-2-naphthoate polyprenyltransferase: QVH35_09650.
- Demethylmenaquinol <=> Menaquinol. Demethylmenaquinol + S-Adenosyl-L-methionine <=> Menaquinol + S-Adenosyl-L-homocysteine (R09736, EC 2.1.1.163). Catalysed by demethylmenaquinone methyltransferase / 2-methoxy-6-polyprenyl-1,4-benzoquinol methylase: QVH35_09310, QVH35_11845.
- 4-Hydroxy-3-polyprenylbenzoate <=> 2-Polyprenylphenol. 2-Polyprenylphenol + CO2 <=> 4-Hydroxy-3-polyprenylbenzoate (R04985, EC 4.1.1.98). Catalysed by 4-hydroxy-3-polyprenylbenzoate decarboxylase: QVH35_06880; flavin prenyltransferase: QVH35_08625.
- 2-Methoxy-6-all-trans-polyprenyl-1,4-benzoquinol <=> 5-Methoxy-2-methyl-3-(all-trans-polyprenyl)benzene-1,4-diol. S-Adenosyl-L-methionine + 2-Methoxy-6-all-trans-polyprenyl-1,4-benzoquinol <=> S-Adenosyl-L-homocysteine + 5-Methoxy-2-methyl-3-(all-trans-polyprenyl)benzene-1,4-diol (R09737, EC 2.1.1.201). Catalysed by demethylmenaquinone methyltransferase / 2-methoxy-6-polyprenyl-1,4-benzoquinol methylase: QVH35_09310, QVH35_11845.
- D-Mannose 6-phosphate <=> D-Mannose 1-phosphate (R01818, EC 5.4.2.8). Catalysed by phosphomannomutase / phosphoglucomutase: QVH35_01675.
- Indoleglycerol phosphate <=> Indole. Indoleglycerol phosphate <=> Indole + D-Glyceraldehyde 3-phosphate (R02340, EC 4.2.1.20). Catalysed by tryptophan synthase alpha chain: trpA (QVH35_09470).
- L-Methionine <=> S-Adenosyl-L-methionine. Orthophosphate + Diphosphate + S-Adenosyl-L-methionine <=> ATP + L-Methionine + H2O (R00177, EC 2.5.1.6). Catalysed by S-adenosylmethionine synthetase: QVH35_04685.
- L-Aspartate <=> 4-Phospho-L-aspartate. ATP + L-Aspartate <=> ADP + 4-Phospho-L-aspartate (R00480, EC 2.7.2.4). Catalysed by aspartate kinase: QVH35_03575.
- 3-Dehydroquinate <=> 3-Dehydroshikimate. 3-Dehydroquinate <=> 3-Dehydroshikimate + H2O (R03084, EC 4.2.1.10). Catalysed by 3-dehydroquinate dehydratase I: aroD (QVH35_06860).
- Shikimate <=> Shikimate 3-phosphate. ATP + Shikimate <=> ADP + Shikimate 3-phosphate (R02412, EC 2.7.1.71). Catalysed by shikimate kinase: QVH35_06845.
- Acetyl-CoA + Oxaloacetate <=> Citrate. Citrate + CoA <=> Acetyl-CoA + H2O + Oxaloacetate (R00351, EC 2.3.3.1, 2.3.3.5). Catalysed by citrate synthase: QVH35_10580.
- (S)-Malate <=> Oxaloacetate. (S)-Malate + NAD+ <=> Oxaloacetate + NADH + H+ (R00342, EC 1.1.1.37). Catalysed by malate dehydrogenase: QVH35_04590, QVH35_05630.
- Chorismate <=> Anthranilate. Chorismate + Ammonia <=> Anthranilate + Pyruvate + H2O (R00985, EC 4.1.3.27). Catalysed by anthranilate synthase component I: QVH35_09445.
- Chorismate <=> Anthranilate. Chorismate + L-Glutamine <=> Anthranilate + Pyruvate + L-Glutamate (R00986, EC 4.1.3.27). Catalysed by anthranilate synthase component I: QVH35_09445.
- 1-(2-Carboxyphenylamino)-1-deoxy-D-ribulose 5-phosphate <=> Indoleglycerol phosphate. 1-(2-Carboxyphenylamino)-1-deoxy-D-ribulose 5-phosphate <=> Indoleglycerol phosphate + CO2 + H2O (R03508, EC 4.1.1.48). Catalysed by indole-3-glycerol phosphate synthase: QVH35_09460.
- Indoleglycerol phosphate <=> L-Tryptophan. L-Serine + Indoleglycerol phosphate <=> L-Tryptophan + D-Glyceraldehyde 3-phosphate + H2O (R02722, EC 4.2.1.20). Catalysed by tryptophan synthase alpha chain: trpA.
- L-Homoserine <=> O-Phospho-L-homoserine. ATP + L-Homoserine <=> ADP + O-Phospho-L-homoserine (R01771, EC 2.7.1.39). Catalysed by homoserine kinase: QVH35_03025.
- dTDP-4-oxo-6-deoxy-D-glucose <=> dTDP-4-dehydro-beta-L-rhamnose (R06514, EC 5.1.3.13). Catalysed by dTDP-4-dehydrorhamnose 3,5-epimerase: QVH35_02295.
- Phenylpyruvate <=> L-Phenylalanine. L-Phenylalanine + 2-Oxoglutarate <=> Phenylpyruvate + L-Glutamate (R00694, EC 2.6.1.9). Catalysed by histidinol-phosphate aminotransferase: hisC.
- alpha-Isopropylmalate <=> 2-Isopropylmaleate. alpha-Isopropylmalate <=> 2-Isopropylmaleate + H2O (R03968, EC 4.2.1.33). Catalysed by 3-isopropylmalate/(R)-2-methylmalate dehydratase large subunit: leuC (QVH35_06075).
- (2R,3S)-3-Isopropylmalate <=> 2-Isopropylmaleate. (2R,3S)-3-Isopropylmalate <=> 2-Isopropylmaleate + H2O (R04001, EC 4.2.1.33). Catalysed by 3-isopropylmalate/(R)-2-methylmalate dehydratase large subunit: leuC.
- (2R,3S)-3-Isopropylmalate <=> (2S)-2-Isopropyl-3-oxosuccinate. (2R,3S)-3-Isopropylmalate + NAD+ <=> (2S)-2-Isopropyl-3-oxosuccinate + NADH + H+ (R04426, EC 1.1.1.85). Catalysed by 3-isopropylmalate dehydrogenase: QVH35_10450.
- L-Histidine => Hercynine. L-Histidine + 3 S-Adenosyl-L-methionine + H+ <=> Hercynine + 3 S-Adenosyl-L-homocysteine (R01169, EC 2.1.1.44). Catalysed by L-histidine Nalpha-methyltransferase: QVH35_09820.
- trans,trans-Farnesyl diphosphate <=> all-trans-Octaprenyl diphosphate. trans,trans-Farnesyl diphosphate + 5 Isopentenyl diphosphate <=> all-trans-Octaprenyl diphosphate + 5 Diphosphate (R09248, EC 2.5.1.90). Catalysed by octaprenyl-diphosphate synthase: QVH35_01310.
- Acetate <=> Acetyl-CoA. ATP + Acetate + CoA <=> AMP + Diphosphate + Acetyl-CoA (R00235, EC 6.2.1.1). Catalysed by acetyl-CoA synthetase: QVH35_09235.
- Malonyl-CoA <=> Dodecanoyl-[acyl-carrier protein]. Malonyl-CoA + Acetyl-CoA <=> Dodecanoyl-[acyl-carrier protein] (R11671). Catalysed by 3-oxoacyl-[acyl-carrier protein] reductase: QVH35_03125.
- sn-Glycerol 1-phosphate <=> 3-(O-Geranylgeranyl)-sn-glycerol 1-phosphate. Geranylgeranyl diphosphate + sn-Glycerol 1-phosphate <=> Diphosphate + 3-(O-Geranylgeranyl)-sn-glycerol 1-phosphate (R04158, EC 2.5.1.41). Catalysed by phosphoglycerol geranylgeranyltransferase: QVH35_03295.
- Pyruvate <=> Acetyl-CoA. 2 Reduced ferredoxin + Acetyl-CoA + CO2 + 2 H+ <=> 2 Oxidized ferredoxin + Pyruvate + CoA (R01196, EC 1.2.7.11). Catalysed by 2-oxoglutarate/2-oxoacid ferredoxin oxidoreductase subunit beta: QVH35_06040.
- 4-Coumarate <=> 4-Hydroxystyrene. 4-Coumarate <=> 4-Hydroxystyrene + CO2 (R02952, EC 4.1.1.102). Catalysed by flavin prenyltransferase: QVH35_08625.
- L-Tyrosine <=> 3-(4-Hydroxyphenyl)pyruvate. L-Tyrosine + 2-Oxoglutarate <=> 3-(4-Hydroxyphenyl)pyruvate + L-Glutamate (R00734, EC 2.6.1.9). Catalysed by histidinol-phosphate aminotransferase: hisC.
- L-Valine <=> 3-Methyl-2-oxobutanoic acid. L-Valine + Pyruvate <=> 3-Methyl-2-oxobutanoic acid + L-Alanine (R01215, EC 2.6.1.66). Catalysed by alanine-synthesizing transaminase: QVH35_02120.
- 2-Oxoglutarate <=> Succinyl-CoA. 2 Reduced ferredoxin + Succinyl-CoA + CO2 + 2 H+ <=> 2 Oxidized ferredoxin + 2-Oxoglutarate + CoA (R01197, EC 1.2.7.11, 1.2.7.3). Catalysed by 2-oxoglutarate/2-oxoacid ferredoxin oxidoreductase subunit beta: QVH35_06040.
- Protoporphyrin <=> Magnesium protoporphyrin. ATP + Protoporphyrin + Magnesium cation + H2O <=> ADP + Orthophosphate + Magnesium protoporphyrin + 2 H+ (R03877, EC 6.6.1.1). Catalysed by magnesium chelatase subunit I: QVH35_05545.
- Heme <=> Heme O. Heme + H2O + trans,trans-Farnesyl diphosphate <=> Heme O + Diphosphate (R07411, EC 2.5.1.141). Catalysed by heme o synthase: QVH35_04885.
- 3-Phospho-D-glycerate <=> 3-Phospho-D-glyceroyl phosphate. ATP + 3-Phospho-D-glycerate <=> ADP + 3-Phospho-D-glyceroyl phosphate (R01512, EC 2.7.2.3). Catalysed by phosphoglycerate kinase: QVH35_06475.
- 3-Phospho-D-glycerate <=> 3-Phosphonooxypyruvate. 3-Phospho-D-glycerate + NAD+ <=> 3-Phosphonooxypyruvate + NADH + H+ (R01513, EC 1.1.1.95). Catalysed by D-3-phosphoglycerate dehydrogenase / 2-oxoglutarate reductase: QVH35_11485.
- L-Serine <=> O-Phospho-L-serine. O-Phospho-L-serine + H2O <=> L-Serine + Orthophosphate (R00582, EC 3.1.3.3). Catalysed by phosphoserine phosphatase: serB (QVH35_07830).
- 2-(2'-Methylthio)ethylmalic acid <=> 3-(2'-Methylthio)ethylmalic acid (R08620, EC 4.2.1.170). Catalysed by 3-isopropylmalate/(R)-2-methylmalate dehydratase large subunit: leuC.
- 2-Oxo-5-methylthiopentanoic acid <=> Homomethionine. 2-Oxo-5-methylthiopentanoic acid + L-Amino acid <=> Homomethionine + 2-Oxo acid (R08622, EC 2.6.1.-). Catalysed by branched-chain amino acid aminotransferase: QVH35_01980.
- D-Glycerate <=> 2-Phospho-D-glycerate. D-Glycerate + ATP <=> 2-Phospho-D-glycerate + ADP (R08572, EC 2.7.1.165). Catalysed by glycerate 2-kinase: QVH35_10600.
- 2-Phospho-D-glycerate <=> Phosphoenolpyruvate. 2-Phospho-D-glycerate <=> Phosphoenolpyruvate + H2O (R00658, EC 4.2.1.11). Catalysed by enolase 1/2/3: QVH35_05495.
- 2-Phospho-D-glycerate <=> 3-Phospho-D-glycerate (R01518, EC 5.4.2.11, 5.4.2.12). Catalysed by 2,3-bisphosphoglycerate-dependent phosphoglycerate mutase: QVH35_02100; 2,3-bisphosphoglycerate-independent phosphoglycerate mutase: QVH35_06780.
- L-Proline <=> (S)-1-Pyrroline-5-carboxylate. L-Proline + Quinone <=> (S)-1-Pyrroline-5-carboxylate + Hydroquinone (R01253, EC 1.5.5.2). Catalysed by proline dehydrogenase: QVH35_04450.
- ADP <=> ATP. ATP + NDP <=> ADP + Nucleoside triphosphate (R00331, EC 2.7.4.6). Catalysed by nucleoside-diphosphate kinase: ndk (QVH35_01650).
- S-Adenosylmethioninamine + Putrescine <=> Spermidine. S-Adenosylmethioninamine + Putrescine <=> 5'-Methylthioadenosine + Spermidine (R01920, EC 2.5.1.16). Catalysed by spermidine synthase: QVH35_10735.
- 2-Polyprenyl-6-methoxy-1,4-benzoquinone <=> 2-Polyprenyl-3-methyl-6-methoxy-1,4-benzoquinone. 2-Polyprenyl-6-methoxy-1,4-benzoquinone + S-Adenosyl-L-methionine <=> 2-Polyprenyl-3-methyl-6-methoxy-1,4-benzoquinone + S-Adenosyl-L-homocysteine (R08774). Catalysed by demethylmenaquinone methyltransferase / 2-methoxy-6-polyprenyl-1,4-benzoquinol methylase: QVH35_09310, QVH35_11845.
- D-Glyceraldehyde 3-phosphate <=> 3-Phospho-D-glyceroyl phosphate. D-Glyceraldehyde 3-phosphate + Orthophosphate + NAD+ <=> 3-Phospho-D-glyceroyl phosphate + NADH + H+ (R01061, EC 1.2.1.59). Catalysed by glyceraldehyde-3-phosphate dehydrogenase (NAD(P)+) (phosphorylating): QVH35_08990.
- D-Glyceraldehyde 3-phosphate <=> 3-Phospho-D-glyceroyl phosphate. D-Glyceraldehyde 3-phosphate + Orthophosphate + NADP+ <=> 3-Phospho-D-glyceroyl phosphate + NADPH + H+ (R01063, EC 1.2.1.59). Catalysed by glyceraldehyde-3-phosphate dehydrogenase (NAD(P)+) (phosphorylating): QVH35_08990.
- D-Glyceraldehyde 3-phosphate + Sedoheptulose 7-phosphate <=> D-Erythrose 4-phosphate + D-Fructose 6-phosphate. Sedoheptulose 7-phosphate + D-Glyceraldehyde 3-phosphate <=> D-Erythrose 4-phosphate + D-Fructose 6-phosphate (R08575, EC 2.2.1.2). Catalysed by transaldolase: fsa (QVH35_01130).
- 2-Amino-3,7-dideoxy-D-threo-hept-6-ulosonic acid <=> 3-Dehydroquinate. 2-Amino-3,7-dideoxy-D-threo-hept-6-ulosonic acid + H2O + NAD+ <=> 3-Dehydroquinate + Ammonia + NADH + H+ (R08569, EC 1.4.1.24). Catalysed by 3-dehydroquinate synthase II: QVH35_06865.
- Indole <=> L-Tryptophan. L-Serine + Indole <=> L-Tryptophan + H2O (R00674, EC 4.2.1.20). Catalysed by tryptophan synthase alpha chain: trpA.
- L-Arginine <=> Agmatine. L-Arginine <=> Agmatine + CO2 (R00566, EC 4.1.1.19). Catalysed by arginine decarboxylase: QVH35_10940.
- Agmatine <=> Putrescine. Agmatine + H2O <=> Putrescine + Urea (R01157, EC 3.5.3.11). Catalysed by agmatinase: speB (QVH35_10605).
- Prephenate <=> 3-(4-Hydroxyphenyl)pyruvate. Prephenate + NAD+ <=> 3-(4-Hydroxyphenyl)pyruvate + CO2 + NADH + H+ (R01728, EC 1.3.1.12). Catalysed by prephenate dehydrogenase: QVH35_06825.
- D-Glucose 1-phosphate <=> alpha-D-Glucose 6-phosphate (R00959, EC 5.4.2.2). Catalysed by phosphomannomutase / phosphoglucomutase: QVH35_01675.
- D-Glucose 1-phosphate <=> D-Glucose 6-phosphate (R08639, EC 5.4.2.2). Catalysed by phosphomannomutase / phosphoglucomutase: QVH35_01675.
- D-Glucose 6-phosphate <=> 1D-myo-Inositol 3-phosphate (R07324, EC 5.5.1.4). Catalysed by myo-inositol-1-phosphate synthase: QVH35_05985.
- Succinate <=> Succinyl-CoA. ATP + Succinate + CoA <=> ADP + Orthophosphate + Succinyl-CoA (R00405, EC 6.2.1.5). Catalysed by succinyl-CoA synthetase alpha subunit: sucD (QVH35_10840).
- Succinate <=> Fumarate. Quinone + Succinate <=> Hydroquinone + Fumarate (R02164, EC 1.3.5.1). Catalysed by succinate dehydrogenase iron-sulfur subunit: QVH35_01490; succinate dehydrogenase cytochrome b subunit: QVH35_01500.
- AMP <=> ADP. ATP + AMP <=> 2 ADP (R00127, EC 2.7.4.3). Catalysed by adenylate kinase: QVH35_05960; adenylate kinase: QVH35_05230.
- Sulfate <=> Adenylyl sulfate. ATP + Sulfate <=> Diphosphate + Adenylyl sulfate (R00529, EC 2.7.7.4). Catalysed by sulfate adenylyltransferase: sat (QVH35_02965).
- L-Asparagine <=> L-Aspartate. ATP + L-Aspartate + L-Glutamine + H2O <=> AMP + Diphosphate + L-Asparagine + L-Glutamate (R00578, EC 6.3.5.4). Catalysed by asparagine synthase (glutamine-hydrolysing): QVH35_00775, QVH35_09625.
- Ethanol <=> Acetaldehyde. Ethanol + NAD+ <=> Acetaldehyde + NADH + H+ (R00754, EC 1.1.1.1). Catalysed by alcohol dehydrogenase, propanol-preferring: QVH35_06645, QVH35_11030.
- L-Leucine <=> 4-Methyl-2-oxopentanoate. L-Leucine + 2-Oxoglutarate <=> 4-Methyl-2-oxopentanoate + L-Glutamate (R01090, EC 2.6.1.42). Catalysed by branched-chain amino acid aminotransferase: QVH35_01980.
- Apo-[acyl-carrier protein] <=> Acyl-carrier protein. CoA + Apo-[acyl-carrier protein] <=> Adenosine 3',5'-bisphosphate + Acyl-carrier protein (R01625, EC 2.7.8.7). Catalysed by holo-[acyl-carrier protein] synthase: QVH35_02315.
- 5'-Phosphoribosylglycinamide <=> 5'-Phosphoribosyl-N-formylglycinamide. 10-Formyltetrahydrofolate + 5'-Phosphoribosylglycinamide <=> Tetrahydrofolate + 5'-Phosphoribosyl-N-formylglycinamide (R04325, EC 2.1.2.2). Catalysed by phosphoribosylglycinamide formyltransferase 1: purN (QVH35_10755).
- 5'-Phosphoribosyl-N-formylglycinamide <=> 2-(Formamido)-N1-(5'-phosphoribosyl)acetamidine. ATP + 5'-Phosphoribosyl-N-formylglycinamide + L-Glutamine + H2O <=> ADP + Orthophosphate + 2-(Formamido)-N1-(5'-phosphoribosyl)acetamidine + L-Glutamate (R04463, EC 6.3.5.3). Catalysed by phosphoribosylformylglycinamidine synthase subunit PurS: purS (QVH35_08655); phosphoribosylformylglycinamidine synthase subunit PurL: purL (QVH35_08670).
- 2-(Formamido)-N1-(5'-phosphoribosyl)acetamidine <=> Aminoimidazole ribotide. ATP + 2-(Formamido)-N1-(5'-phosphoribosyl)acetamidine <=> ADP + Orthophosphate + Aminoimidazole ribotide (R04208, EC 6.3.3.1). Catalysed by phosphoribosylformylglycinamidine cyclo-ligase: purM (QVH35_07420).
- Aminoimidazole ribotide <=> 5-Carboxyamino-1-(5-phospho-D-ribosyl)imidazole. ATP + Aminoimidazole ribotide + HCO3- <=> ADP + Orthophosphate + 5-Carboxyamino-1-(5-phospho-D-ribosyl)imidazole (R07404, EC 6.3.4.18). Catalysed by 5-(carboxyamino)imidazole ribonucleotide synthase: QVH35_09095.
- 5-Carboxyamino-1-(5-phospho-D-ribosyl)imidazole <=> 1-(5-Phospho-D-ribosyl)-5-amino-4-imidazolecarboxylate (R07405, EC 5.4.99.18). Catalysed by 5-(carboxyamino)imidazole ribonucleotide mutase: purE (QVH35_09100).
- 1-(5-Phospho-D-ribosyl)-5-amino-4-imidazolecarboxylate <=> 1-(5'-Phosphoribosyl)-5-amino-4-(N-succinocarboxamide)-imidazole. ATP + 1-(5-Phospho-D-ribosyl)-5-amino-4-imidazolecarboxylate + L-Aspartate <=> ADP + Orthophosphate + 1-(5'-Phosphoribosyl)-5-amino-4-(N-succinocarboxamide)-imidazole (R04591, EC 6.3.2.6). Catalysed by phosphoribosylaminoimidazole-succinocarboxamide synthase: purC (QVH35_08705).
- 1-(5'-Phosphoribosyl)-5-amino-4-(N-succinocarboxamide)-imidazole <=> 1-(5'-Phosphoribosyl)-5-amino-4-imidazolecarboxamide. 1-(5'-Phosphoribosyl)-5-amino-4-(N-succinocarboxamide)-imidazole <=> Fumarate + 1-(5'-Phosphoribosyl)-5-amino-4-imidazolecarboxamide (R04559, EC 4.3.2.2). Catalysed by adenylosuccinate lyase: purB (QVH35_00770).
- 1-(5'-Phosphoribosyl)-5-amino-4-imidazolecarboxamide <=> 1-(5'-Phosphoribosyl)-5-formamido-4-imidazolecarboxamide. Formate + ATP + 1-(5'-Phosphoribosyl)-5-amino-4-imidazolecarboxamide <=> ADP + Orthophosphate + 1-(5'-Phosphoribosyl)-5-formamido-4-imidazolecarboxamide (R06975, EC 6.3.4.23). Catalysed by 5-formaminoimidazole-4-carboxamide-1-(beta)-D-ribofuranosyl 5'-monophosphate synthetase: QVH35_08620.
- 2-Octaprenyl-6-methoxy-1,4-benzoquinone <=> 2-Octaprenyl-3-methyl-6-methoxy-1,4-benzoquinone. 2-Octaprenyl-6-methoxy-1,4-benzoquinone + S-Adenosyl-L-methionine <=> 2-Octaprenyl-3-methyl-6-methoxy-1,4-benzoquinone + S-Adenosyl-L-homocysteine (R04990). Catalysed by demethylmenaquinone methyltransferase / 2-methoxy-6-polyprenyl-1,4-benzoquinol methylase: QVH35_09310, QVH35_11845.
- D-Fructose <=> D-Fructose 6-phosphate. ATP + D-Fructose <=> ADP + D-Fructose 6-phosphate (R00760, EC 2.7.1.4). Catalysed by fructokinase: QVH35_04945.

Other genes on the map
- QVH35_07200: [LysW]-aminoadipate/[LysW]-glutamate kinase [K05828; EC 2.7.2.17, 2.7.2.19]

Modules complete in this genome
- Valine/isoleucine biosynthesis, pyruvate => valine / 2-oxobutanoate => isoleucine (M00019)
- C10-C20 isoprenoid biosynthesis, bacteria (M00364)
- C10-C20 isoprenoid biosynthesis, archaea (M00365)

Related pathways
- Glycolysis / Gluconeogenesis; Citrate cycle (TCA cycle); Pentose phosphate pathway; Ubiquinone and other terpenoid-quinone biosynthesis; Arginine biosynthesis; Purine metabolism; Alanine, aspartate and glutamate metabolism; Glycine, serine and threonine metabolism; Monobactam biosynthesis; Cysteine and methionine metabolism; Valine, leucine and isoleucine degradation; Valine, leucine and isoleucine biosynthesis; Lysine biosynthesis; Histidine metabolism; Phenylalanine, tyrosine and tryptophan biosynthesis; Novobiocin biosynthesis; Starch and sucrose metabolism; Streptomycin biosynthesis; Glyoxylate and dicarboxylate metabolism; Butanoate metabolism; Riboflavin metabolism; Pantothenate and CoA biosynthesis; Porphyrin metabolism; Terpenoid backbone biosynthesis
